One subsystem of B_producta (DriesClose/Validation-PaRMMoSaHN), a genome-scale metabolic model of an organism or community that the file does not name: 13 reactions and 5 genes.

1. Adenosine aminohydrolase, EC 3.5.4.4
   H2O + H+ + Adenosine -> NH3 + Inosine  (cytosol)
   Genes: OCPOBL_11065 or OCPOBL_15875

2. inosine:phosphate alpha-D-ribosyltransferase, EC 2.4.2.1
   Phosphate + Inosine <-> Ribose 1-phosphate + HYXN  (cytosol)
   Genes: OCPOBL_05455 or OCPOBL_14015 or OCPOBL_15865

3. Deoxyinosine:orthophosphate ribosyltransferase, EC 2.4.2.1
   Phosphate + Deoxyinosine <-> HYXN + deoxyribose-1-phosphate  (cytosol)
   Genes: OCPOBL_05455 or OCPOBL_14015 or OCPOBL_15865

4. Deoxyguanosine:orthophosphate ribosyltransferase, EC 2.4.2.1
   Phosphate + Deoxyguanosine <-> Guanine + deoxyribose-1-phosphate  (cytosol)
   Genes: OCPOBL_05455 or OCPOBL_14015 or OCPOBL_15865

5. guanosine:phosphate alpha-D-ribosyltransferase, EC 2.4.2.1
   Phosphate + Guanosine <-> Ribose 1-phosphate + Guanine  (cytosol)
   Genes: OCPOBL_05455 or OCPOBL_14015 or OCPOBL_15865

6. Adenosine:phosphate alpha-D-ribosyltransferase, EC 2.4.2.1
   Phosphate + Adenosine <-> Adenine + Ribose 1-phosphate  (cytosol)
   Genes: OCPOBL_05455 or OCPOBL_14015 or OCPOBL_15865

7. Deoxyadenosine:orthophosphate ribosyltransferase, EC 2.4.2.1
   Phosphate + Deoxyadenosine <-> Adenine + deoxyribose-1-phosphate  (cytosol)
   Genes: OCPOBL_05455 or OCPOBL_14015 or OCPOBL_15865

8. deoxyuridine:orthophosphate 2-deoxy-D-ribosyltransferase, EC 2.4.2.1
   Phosphate + Deoxyuridine <-> Uracil + deoxyribose-1-phosphate  (cytosol)
   Genes: OCPOBL_05455 or OCPOBL_14015 or OCPOBL_15865

9. purine-nucleoside:phosphate ribosyltransferase, EC 2.4.2.1
   Phosphate + Nebularine <-> Ribose 1-phosphate + Purine  (cytosol)
   Genes: OCPOBL_05455 or OCPOBL_14015 or OCPOBL_15865

10. N-Ribosylnicotinamide:orthophosphate ribosyltransferase, EC 2.4.2.1
   Phosphate + N-Ribosylnicotinamide -> H+ + Ribose 1-phosphate + Nicotinamide  (cytosol)
   Genes: OCPOBL_05455 or OCPOBL_14015 or OCPOBL_15865

11. Nicotinate D-ribonucleoside:orthophosphate ribosyltransferase, EC 2.4.2.1
   Phosphate + Nicotinate D-ribonucleoside -> H+ + Ribose 1-phosphate + Niacin  (cytosol)
   Genes: OCPOBL_05455 or OCPOBL_14015 or OCPOBL_15865

12. Xanthosine:orthophosphate ribosyltransferase, EC 2.4.2.1
   Phosphate + Xanthosine -> Ribose 1-phosphate + XAN  (cytosol)
   Genes: OCPOBL_05455 or OCPOBL_14015 or OCPOBL_15865

13. Deoxyadenosine aminohydrolase, EC 3.5.4.4
   H2O + H+ + Deoxyadenosine -> NH3 + Deoxyinosine  (cytosol)
   Genes: OCPOBL_11065 or OCPOBL_15875

Genes: OCPOBL_11065, OCPOBL_15875, OCPOBL_05455, OCPOBL_14015, OCPOBL_15865

Subsystem: purine deoxyribonucleosides degradation I